De Novo Triacylglycerol Biosynthesis TG(14:0/i-15:0/16:0) (SMP0085453, PW086472)

Organism: Caenorhabditis elegans
Category: Metabolite Pathway / Metabolic

Summary
A triglyceride (TG, triacylglycerol, TAG, or triacylglyceride) is an ester derived from glycerol and three fatty acids. Triglycerides are the main constituents of body fat in humans and other animals, as well as vegetable fat (Wikipedia). De novo biosynthesis of triglycerides is also known as the phosphatidic acid pathway. All membrane-localized enzymes are coloured dark green in the image. First, dihydroxyacetone phosphate (or glycerone phosphate) from glycolysis is used by the cytoplasmic enzyme glycerol-3-phosphate dehydrogenase [NAD(+)] to synthesize sn-glycerol 3-phosphate. Second, the mitochondrial outer membrane enzyme glycerol-3-phosphate acyltransferase esterifies an acyl-group to the sn-1 position of sn-glycerol 3-phosphate to form 1-acyl-sn-glycerol 3-phosphate (lysophosphatidic acid or LPA). The next three steps are localized to the endoplasmic reticulum membrane. The enzyme 1-acyl-sn-glycerol-3-phosphate acyltransferase converts LPA into phosphatidic acid (1,2-diacyl-sn-glycerol 3-phosphate) by esterifying an acyl-group to the sn-2 position of the glycerol backbone. Next, phosphatidate phosphatase catalyzes the conversion of phosphatidic acid into diacylglycerol. Last, the enzyme diacylglycerol O-acyltransferase synthesizes triacylglycerol from diacylglycerol and a fatty acyl-CoA.

Steps
1. NADH + Dihydroxyacetone phosphate + Hydrogen Ion => NAD + Glycerol 3-phosphate; catalyst: Glycerol-3-phosphate dehydrogenase [NAD(+)], cytoplasmic (gpdh-2)
2. Tetradecanoyl-CoA + Glycerol 3-phosphate => Coenzyme A + LPA(14:0/0:0); catalyst: Probable glycerol-3-phosphate acyltransferase, mitochondrial (acl-6)
3. Transport: LPA(14:0/0:0) [Mitochondrial Outer Membrane] => LPA(14:0/0:0) [Endoplasmic Reticulum Membrane]
4. Isopentadecanoyl-CoA + LPA(14:0/0:0) => Coenzyme A + PA(14:0/i-15:0); catalyst: Putative 1-acyl-sn-glycerol-3-phosphate acyltransferase acl-1 (acl-1)
5. Water + PA(14:0/i-15:0) => DG(14:0/i-15:0/0:0) + Phosphate; catalyst: LiPIN (Mammalian lipodystrophy associated) homolog (lpin-1)
6. DG(14:0/i-15:0/0:0) + Palmityl-CoA => Coenzyme A + TG(14:0/i-15:0/16:0); catalyst: O-acyltransferase (mboa-2)

Linked pathways
Glycolysis via Dihydroxyacetone phosphate

Proteins
Probable glycerol-3-phosphate dehydrogenase 2 (gpdh-2, P34517); O-acyltransferase (mboa-2, Q9NCE1); LiPIN (Mammalian lipodystrophy associated) homolog (lpin-1, Q9XXT5); Putative 1-acyl-sn-glycerol-3-phosphate acyltransferase acl-1 (acl-1, Q93841); Probable glycerol-3-phosphate acyltransferase, mitochondrial (acl-6, Q22949)

Metabolites
Coenzyme A; DG(14:0/i-15:0/0:0); Dihydroxyacetone phosphate; Glycerol 3-phosphate; Hydrogen Ion; Isopentadecanoyl-CoA; LPA(14:0/0:0); NAD; NADH; PA(14:0/i-15:0); Palmityl-CoA; Phosphate; TG(14:0/i-15:0/16:0); Tetradecanoyl-CoA; Water

References
PMID 8944226, PMID 28978773, PMID 26121959, PMID 7906398, PMID 9851916, PMID 11171173